Glycerolipid metabolism in Faecalitalea cylindroides T2-87
Subsystem of 717960.3 (emmamglass/PATHGENN), a genome-scale metabolic model of Faecalitalea cylindroides T2-87. It holds 6 reactions and 10 genes.
The model file names no subsystems; reactions are grouped by the subsystem or pathway that their identifiers have in BiGG, VMH, KEGG or MetaCyc, so a group may be only a fragment of its pathway.
The model names genes by KEGG entries, such as cchv:BTM20_07095. These are probably homologs, not this organism's own genes.

1. Phosphatidylglycerol:Membrane-Derived-Oligosaccharide-D-Glucose Glycerophosphotransferase, EC 2.7.8.20
   Phosphatidylglycerol + Diglucosyl-diacylglycerol ⇌ Glycerophosphoglycoglycerolipid + 1,2-Diacyl-sn-glycerol  (cytosol)
   Genes: cchv:BTM20_07095

2. ATP:1,2-diacylglycerol 3-phosphotransferase, EC 2.7.1.107
   ATP + 1,2-Diacyl-sn-glycerol ⇌ ADP + H+ + 1,2-diacyl-sn-glycerol 3-phosphate  (cytosol)
   Genes: apr:Apre_0330 or absi:A9CBEGH2_18940 or blab:EYS05_10820

3. Monoacylglycerol Acylhydrolase, EC 3.1.1.23, 3.1.1.79
   Glyceride + H2O ⇌ Carboxylic acid + H+ + Glycerol  (cytosol)
   Genes: aoc:Aocu_06820 or dmt:DESME_01210

4. ATP:glycerol 3-phosphotransferase, EC 2.7.1.30
   Glycerol + ATP ⇌ ADP + H+ + Glycerol-3-phosphate  (cytosol)
   Genes: cbut:ATN24_12590 or euc:EC1_17050

5. Glycerol:Nad+ 2-Oxidoreductase, EC 1.1.1.6
   NAD + Glycerol ⇌ Glycerone + NADH + H+  (cytosol)
   Genes: euc:EC1_00740

6. D-Glyceraldehyde:Nad+ Oxidoreductase, EC 1.2.1.3
   H2O + NAD + D-Glyceraldehyde → NADH + 2 H+ + Glycerate  (cytosol)
   Genes: euc:EC1_04020

Genes: cchv:BTM20_07095, cbut:ATN24_12590, euc:EC1_17050, aoc:Aocu_06820, dmt:DESME_01210, euc:EC1_00740, apr:Apre_0330, absi:A9CBEGH2_18940, blab:EYS05_10820, euc:EC1_04020